One subsystem of blankName (saracardoso/Metabolic_Models), a genome-scale metabolic model of Homo sapiens: 29 reactions and 29 genes.

1. MAR04351, EC 5.3.1.6
   ribose-5-phosphate ⇌ ribulose-5-phosphate  (endoplasmic reticulum)
   Genes: RPIA
   Evidence: PMID 14690456, 14988808, 15234337, 2843500

2. MAR04354, EC 5.4.2.2, 5.4.2.7
   ribose-1-phosphate ⇌ ribose-5-phosphate  (cytosol)
   Genes: PGM1 or PGM2
   Evidence: PMID 14953458, 3023765, 5769188, 8050998

3. MAR04052, EC 2.7.6.1
   ATP + ribose-5-phosphate → AMP + H+ + PRPP  (cytosol)
   Genes: PRPS2 or PRPS1 or PRPS1L1
   Evidence: PMID 11101685, 7572345

4. MAR04350, EC 2.7.1.15
   ADP + H+ + ribose-5-phosphate ⇌ ATP + ribose  (cytosol)
   Genes: BABAM2 or RBKS
   Evidence: PMID 13295274, 17618002

5. MAR04841, EC 1.2.1.5
   H+ + NADH + ribose ⇌ NAD+ + ribitol  (cytosol)
   Genes: ALDH3B1 or ALDH3A1 or ALDH3B2 or ALDH1A3
   Evidence: PMID 15234337

6. MAR04352, EC 5.3.1.6
   ribose-5-phosphate ⇌ ribulose-5-phosphate  (cytosol)
   Genes: RPIA
   Evidence: PMID 14690456, 14988808, 15234337, 2843500

7. Ribulose 5-Phosphate 3-Epimerase, EC 5.1.3.1
   2 ribulose-5-phosphate ⇌ 2 D-xylulose-5-phosphate  (cytosol)
   Genes: RPE
   Evidence: PMID 4382012, 13575411

8. MAR04404, EC 2.2.1.1
   D-xylulose-5-phosphate + erythrose-4-phosphate → fructose-6-phosphate + GAP  (cytosol)
   Genes: TKTL1 or TKTL2 or TKT
   Evidence: PMID 234468, 2495942, 2843500, 3089282, 5141430, 7115375, 7154948, 9924800 Closed in the default model.

9. MAR04565, EC 2.2.1.2
   GAP + sedoheptulose-7-phosphate ⇌ erythrose-4-phosphate + fructose-6-phosphate  (cytosol)
   Genes: TALDO1
   Evidence: PMID 8549825

10. MAR04477, EC 5.1.3.1
   D-xylulose-5-phosphate → ribulose-5-phosphate  (cytosol)
   Genes: RPE or RPEL1
   Evidence: PMID 15234337, 234468, 2843500 Closed in the default model.

11. MAR04501, EC 2.2.1.1
   D-xylulose-5-phosphate + ribose-5-phosphate → GAP + sedoheptulose-7-phosphate  (cytosol)
   Genes: TKTL1 or TKTL2 or TKT
   Evidence: PMID 13385248, 2495942 Closed in the default model.

12. MAR04568, EC 2.7.1.11
   H+ + sedoheptulose-1,7-bisphosphate + UDP ⇌ sedoheptulose-7-phosphate + UTP  (cytosol)
   Genes: PFKP or PFKL or PFKM
   Evidence: PMID 11945275

13. MAR04567, EC 2.7.1.11
   ADP + H+ + sedoheptulose-1,7-bisphosphate → ATP + sedoheptulose-7-phosphate  (cytosol)
   Genes: PFKP or PFKL or PFKM
   Evidence: PMID 4084320, 4272358 Closed in the default model.

14. MAR04710, EC 5.4.2.7
   2-deoxy-D-ribose-1-phosphate ⇌ 2-deoxy-D-ribose-5-phosphate  (cytosol)
   Genes: PGM2 or ST20
   Evidence: PMID 3023765

15. MAR04398, EC 4.1.2.4
   2-deoxy-D-ribose-5-phosphate → acetaldehyde + GAP  (cytosol)
   Genes: DERA
   Evidence: PMID 4989681, 9226884 Closed in the default model.

16. MAR08074, EC 2.7.1.15
   ATP + deoxyribose → 2-deoxy-D-ribose-5-phosphate + ADP + H+  (cytosol)
   Genes: BABAM2 or RBKS

17. L-Arabinitol 4-Dehydrogenase, EC 3.1.1.4
   NAD+ + D-Arabitol ⇌ H+ + L-xylulose + NADH  (cytosol)
   Evidence: PMID 16435225

18. Hydrolysis of Glycylphenylalanine
   H2O + Glycyl-Phenylalanine → glycine + phenylalanine  (cytosol) Closed in the default model.

19. MAR04304, EC 1.1.1.49
   glucose-6-phosphate + NADP+ → glucono-1,5-lactone-6-phosphate + H+ + NADPH  (endoplasmic reticulum)
   Genes: G6PD
   Evidence: PMID 15774558, 16756494, 2753047, 4169027

20. MAR04623, EC 3.1.1.31
   glucono-1,5-lactone-6-phosphate + H2O → 6-phospho-D-gluconate + H+  (endoplasmic reticulum)
   Genes: H6PD or PGLS
   Evidence: PMID 3858849, 3932573, 6852020, 971315 Closed in the default model.

21. MAR04473, EC 1.1.1.44
   6-phospho-D-gluconate + NADP+ → CO2 + NADPH + ribulose-5-phosphate  (endoplasmic reticulum)
   Genes: PGD
   Evidence: PMID 12398160, 1504088, 15558954, 16756494, 2753047, 3943305, 6212636, 7194116, 7225115, 7623792 Closed in the default model.

22. MAR08653, EC 3.1.1.31
   glucono-1,5-lactone-6-phosphate + H+ + NADH ⇌ glucose-6-phosphate + NAD+  (endoplasmic reticulum)
   Genes: H6PD or PGLS

23. MAR04306, EC 1.1.1.49
   glucono-1,5-lactone-6-phosphate + H+ + NADPH ⇌ glucose-6-phosphate + NADP+  (cytosol)
   Genes: G6PD
   Evidence: PMID 15774558, 16756494, 2753047, 4169027

24. Glucose 6-Phosphate Dehydrogenase
   3 glucose-6-phosphate + 3 NADP+ → 3 glucono-1,5-lactone-6-phosphate + 3 H+ + 3 NADPH  (cytosol)
   Genes: G6PD
   Evidence: PMID 4382012, 13575411

25. MAR04625, EC 3.1.1.31
   glucono-1,5-lactone-6-phosphate + H2O → 6-phospho-D-gluconate + H+  (cytosol)
   Genes: H6PD or PGLS
   Evidence: PMID 3858849, 3932573, 6852020, 971315 Closed in the default model.

26. MAR04474, EC 1.1.1.44
   6-phospho-D-gluconate + NADP+ → CO2 + NADPH + ribulose-5-phosphate  (cytosol)
   Genes: PGD
   Evidence: PMID 12398160, 1504088, 15558954, 16756494, 2753047, 3943305, 6212636, 7194116, 7225115, 7623792 Closed in the default model.

27. MAR04476, EC 2.3.1.57
   6-phospho-D-gluconate + ADP + H+ ⇌ ATP + D-gluconic acid  (cytosol)
   Genes: SAT1 or SAT2
   Evidence: PMID 10978316

28. Phosphogluconate Dehydrogenase, EC 1.1.1.44
   3 6-phospho-D-gluconate + 3 NADP+ → 3 CO2 + 3 NADPH + 3 ribulose-5-phosphate  (cytosol)
   Genes: PGD
   Evidence: PMID 4382012, 13575411

29. 6-Phosphogluconolactonase, EC 3.1.1.31
   3 glucono-1,5-lactone-6-phosphate + 3 H2O → 3 6-phospho-D-gluconate + 3 H+  (cytosol)
   Genes: PGLS
   Evidence: PMID 4382012, 13575411

Subsystem: Pentose phosphate pathway